Comamonas testosteroni S28 (Dengtongchu/Genome-metabolic-model): Heavy Metal Tolerance
Organism: Comamonas testosteroni
5 reactions and 4 genes.
The model file names no subsystems; reactions are grouped by the subsystem or pathway that their identifiers have in BiGG, VMH, KEGG or MetaCyc, so a group may be only a fragment of its pathway.

reaction | equation | compartment | EC | gene rule | PMID
Arsenite transporter via proton antiport  periplasm | Arsenite [cytosol] + H+ [periplasm] -> Arsenite [periplasm] + H+ [cytosol] | several | - | NODE_14_length_138335_cov_53_712231_67 | -
Cadmium  Cd2  transport out via proton antiport  cytosolexternal | Cadmium [cytosol] + H+ [periplasm] -> Cadmium [extracellular space] + H+ [cytosol] | several | - | NODE_2_length_718763_cov_73_423519_167 and NODE_2_length_718763_cov_73_423519_168 and NODE_2_length_718763_cov_73_423519_169 | -
Cadmium  Cd2  transport out via proton antiport  periplasmexternal | Cadmium [periplasm] + H+ [periplasm] -> Cadmium [extracellular space] + H+ [cytosol] | several | - | NODE_2_length_718763_cov_73_423519_167 and NODE_2_length_718763_cov_73_423519_168 and NODE_2_length_718763_cov_73_423519_169 | -
Zinc  Zn2  transport out via proton antiport  cytosolexternal | H+ [periplasm] + Zinc [cytosol] -> H+ [cytosol] + Zinc [extracellular space] | several | - | NODE_2_length_718763_cov_73_423519_167 and NODE_2_length_718763_cov_73_423519_168 and NODE_2_length_718763_cov_73_423519_169 | -
Zinc  Zn2  transport out via proton antiport  periplasmexternal | H+ [periplasm] + Zinc [periplasm] -> H+ [cytosol] + Zinc [extracellular space] | several | - | NODE_2_length_718763_cov_73_423519_167 and NODE_2_length_718763_cov_73_423519_168 and NODE_2_length_718763_cov_73_423519_169 | -